Glyoxylate and dicarboxylate metabolism in Clostridium paraputrificum AGR2156
Subsystem of AGORA 1.03 Clostridium paraputrificum AGR2156, a genome-scale metabolic model of Clostridium paraputrificum AGR2156. It holds 3 reactions and 4 genes.

1. Glyoxylate Oxidase
   glyoxylate + H2O + NAD+ => 2 H+ + NADH + oxalate(2-)  (cytosol)
   Genes: g.208693.CDS.725

2. Phosphoglycolate Phosphatase, EC 3.1.3.18
   2-phosphonatoglycolate(3-) + H2O => glycolate + phosphate  (cytosol)
   Genes: g.208693.CDS.2131

3. L(+)-tartrate dehydratase, EC 4.2.1.32
   L-tartrate => H2O + Oxaloacetate  (cytosol)
   Genes: g.208693.CDS.2141 or g.208693.CDS.2196

Genes: g.208693.CDS.725, g.208693.CDS.2131, g.208693.CDS.2141, g.208693.CDS.2196